Organism: Mus musculus
Category: Metabolic
Propagated by homology from PW039739

Description
A triglyceride (TG, triacylglycerol, TAG, or triacylglyceride) is an ester derived from glycerol and three fatty acids. Triglycerides are the main constituents of body fat in humans and other animals, as well as vegetable fat. They are also present in the blood to enable the bidirectional transference of adipose fat and blood glucose from the liver, and are a major component of human skin oils (Wikipedia). De novo biosynthesis of triglycerides is also known as the phosphatidic acid pathway, and it is mainly associated with the liver and adipose tissue. All membrane-localized enzymes are coloured dark green in the image. First, dihydroxyacetone phosphate (or glycerone phosphate) from glycolysis is used by the cytosolic enzyme glycerol-3-phosphate dehydrogenase [NAD(+)] to synthesize sn-glycerol 3-phosphate. Second, the mitochondrial outer membrane enzyme glycerol-3-phosphate acyltransferase esterifies an acyl-group to the sn-1 position of sn-glycerol 3-phosphate to form 1-acyl-sn-glycerol 3-phosphate (lysophosphatidic acid or LPA). The next three steps are localized to the endoplasmic reticulum membrane. The enzyme 1-acyl-sn-glycerol-3-phosphate acyltransferase converts LPA into phosphatidic acid (1,2-diacyl-sn-glycerol 3-phosphate) by esterifying an acyl-group to the sn-2 position of the glycerol backbone. Next, magnesium-dependent phosphatidate phosphatase catalyzes the conversion of phosphatidic acid into diacylglycerol. Last, the enzyme diacylglycerol O-acyltransferase synthesizes triacylglycerol from diacylglycerol and a fatty acyl-CoA.

Reactions and transport
1. NADH + Dihydroxyacetone phosphate + Hydrogen Ion => NAD + Glycerol 3-phosphate; enzyme: Glycerol-3-phosphate dehydrogenase [NAD(+)], cytoplasmic (Gpd1)
2. Anteisopentacosanoyl-CoA + Glycerol 3-phosphate => Coenzyme A + LPA(a-25:0/0:0); enzyme: Glycerol-3-phosphate acyltransferase 1, mitochondrial (Gpam)
3. Transport: LPA(a-25:0/0:0) [Mitochondrial Outer Membrane] => LPA(a-25:0/0:0) [Endoplasmic Reticulum Membrane]
4. LPA(a-25:0/0:0) + Tetradecanoyl-CoA => Coenzyme A + PA(a-25:0/14:0); enzyme: 1-acyl-sn-glycerol-3-phosphate acyltransferase beta (Agpat2)
5. Water + PA(a-25:0/14:0) => DG(a-25:0/14:0/0:0) + Phosphate; enzyme: Phosphatidate phosphatase LPIN1 (Lpin1)
6. Anteisotridecanoyl-CoA + DG(a-25:0/14:0/0:0) => Coenzyme A + TG(a-25:0/14:0/a-13:0); enzyme: Diacylglycerol O-acyltransferase 1 (Dgat1)

Linked pathways
Glycolysis via Dihydroxyacetone phosphate

Proteins
Diacylglycerol O-acyltransferase 1 (Dgat1, Q9Z2A7); Glycerol-3-phosphate acyltransferase 1, mitochondrial (Gpam, Q61586); Phosphatidate phosphatase LPIN1 (Lpin1, Q91ZP3); 1-acyl-sn-glycerol-3-phosphate acyltransferase beta (Agpat2, Q8K3K7); Glycerol-3-phosphate dehydrogenase [NAD(+)], cytoplasmic (Gpd1, P13707)

Metabolites
Anteisopentacosanoyl-CoA; Anteisotridecanoyl-CoA; Coenzyme A; DG(a-25:0/14:0/0:0); Dihydroxyacetone phosphate; Glycerol 3-phosphate; Hydrogen Ion; LPA(a-25:0/0:0); NAD; NADH; PA(a-25:0/14:0); Phosphate; TG(a-25:0/14:0/a-13:0); Tetradecanoyl-CoA; Water

References
PMID 8944226

Pathway: De Novo Triacylglycerol Biosynthesis TG(a-25:0/14:0/a-13:0) (SMP0103403, PW104443)